Fatty acid synthesis in Acinetobacter lwoffii NIPH 478 (part 1 of 2)
Subsystem of AGORA2 Acinetobacter lwoffii NIPH 478, a genome-scale metabolic model of Acinetobacter lwoffii NIPH 478, version 2.01. It holds 136 reactions and 36 genes.

reaction | equation | compartment | EC | gene rule | PMID
EAR10M11x: 10-methyl-trans-undec-2-enoyl-ACPNAD+ oxidoreductase (A-specific) | 10-methyl-trans-undec-2-enoyl-ACP + proton + Nicotinamide adenine dinucleotide - reduced => 10-methyl-undecanoyl-ACP + Nicotinamide adenine dinucleotide | cytosol | 1.3.1.9 | F923_RS10505 | -
3OAS10M11: 10-methyl-undecanoyl-ACPmalonyl-[acyl-carrier-protein] C-acyltransferase (decarboxylating) | 10-methyl-undecanoyl-ACP + proton + Malonyl-[acyl-carrier protein] => 12-methyl-3-oxo-tridecanoyl-ACP + acyl carrier protein + Carbon dioxide | cytosol | 2.3.1.41 | unknown gene and F923_RS03700 | -
3OAR12M13: 12-methyl-3-oxo-tridecanoyl-ACPNADP+ oxidoreductase | 12-methyl-3-oxo-tridecanoyl-ACP + proton + Nicotinamide adenine dinucleotide phosphate - reduced <=> 12-methyl-3-hydroxy-tridecanoyl-ACP + Nicotinamide adenine dinucleotide phosphate | cytosol | 1.1.1.100 | F923_RS10320 or F923_RS05470 or F923_RS08725 or F923_RS14075 or F923_RS08340 or F923_RS04050 or F923_RS09530 | -
FAS140ACPrev: Fatty-acyl-ACP synthase (n-C14:0ACP), reversed | acyl carrier protein + Carbon dioxide + Water + Myristoyl-ACP (n-C14:0ACP) + 2 Nicotinamide adenine dinucleotide phosphate => Dodecanoyl-ACP (n-C12:0ACP) + 3 proton + Malonyl-[acyl-carrier protein] + 2 Nicotinamide adenine dinucleotide phosphate - reduced | cytosol | - | - | -
3OAS140: 3-oxoacyl-[acyl-carrier-protein] synthase (n-C14:0) | Dodecanoyl-ACP (n-C12:0ACP) + proton + Malonyl-[acyl-carrier protein] => 3-Oxotetradecanoyl-[acyl-carrier protein] + acyl carrier protein + Carbon dioxide | cytosol | 2.3.1.41 | (F923_RS03700 and unknown gene) or F923_RS09485 | -
3OAR140: 3-oxoacyl-[acyl-carrier-protein] reductase (n-C14:0) | 3-Oxotetradecanoyl-[acyl-carrier protein] + proton + Nicotinamide adenine dinucleotide phosphate - reduced <=> (R)-3-Hydroxytetradecanoyl-[acyl-carrier protein] + Nicotinamide adenine dinucleotide phosphate | cytosol | 1.1.1.100 | F923_RS09530 or F923_RS08340 or F923_RS04050 or F923_RS14075 or F923_RS08725 or F923_RS10320 or F923_RS05470 | -
3HAD140: 3-hydroxyacyl-[acyl-carrier-protein] dehydratase (n-C14:0) | (R)-3-Hydroxytetradecanoyl-[acyl-carrier protein] => Water + trans-Tetradec-2-enoyl-[acyl-carrier protein] | cytosol | 4.2.1.59 | - | -
EAR140x: enoyl-[acyl-carrier-protein] reductase (NADH) (n-C14:0) | proton + Nicotinamide adenine dinucleotide - reduced + trans-Tetradec-2-enoyl-[acyl-carrier protein] => Myristoyl-ACP (n-C14:0ACP) + Nicotinamide adenine dinucleotide | cytosol | 1.3.1.9 | F923_RS10505 | -
3OAS160: 3-oxoacyl-[acyl-carrier-protein] synthase (n-C16:0) | proton + Malonyl-[acyl-carrier protein] + Myristoyl-ACP (n-C14:0ACP) => 3-Oxohexadecanoyl-[acyl-carrier protein] + acyl carrier protein + Carbon dioxide | cytosol | 2.3.1.41 | (unknown gene and F923_RS03700) or F923_RS09485 | -
3OAR160: 3-oxoacyl-[acyl-carrier-protein] reductase (n-C16:0) | 3-Oxohexadecanoyl-[acyl-carrier protein] + proton + Nicotinamide adenine dinucleotide phosphate - reduced <=> R-3-hydroxypalmitoyl-[acyl-carrier protein] + Nicotinamide adenine dinucleotide phosphate | cytosol | 1.1.1.100 | F923_RS10320 or F923_RS05470 or F923_RS08725 or F923_RS14075 or F923_RS04050 or F923_RS08340 or F923_RS09530 | -
3OAS100: 3-oxoacyl-[acyl-carrier-protein] synthase (n-C10:0) | proton + Malonyl-[acyl-carrier protein] + Octanoyl-ACP (n-C8:0ACP) => 3-Oxodecanoyl-[acyl-carrier protein] + acyl carrier protein + Carbon dioxide | cytosol | 2.3.1.41 | (F923_RS03700 and unknown gene) or F923_RS09485 | -
3OAR100: 3-oxoacyl-[acyl-carrier-protein] reductase (n-C10:0) | 3-Oxodecanoyl-[acyl-carrier protein] + proton + Nicotinamide adenine dinucleotide phosphate - reduced <=> (R)-3-Hydroxydecanoyl-[acyl-carrier protein] + Nicotinamide adenine dinucleotide phosphate | cytosol | 1.1.1.100 | F923_RS08725 or F923_RS14075 or F923_RS05470 or F923_RS10320 or F923_RS09530 or F923_RS08340 or F923_RS04050 | -
3HAD100: 3-hydroxyacyl-[acyl-carrier-protein] dehydratase (n-C10:0) | (R)-3-Hydroxydecanoyl-[acyl-carrier protein] => Water + trans-Dec-2-enoyl-[acyl-carrier protein] | cytosol | 4.2.1.59 | - | -
EAR100x: enoyl-[acyl-carrier-protein] reductase (NADH) (n-C10:0) | proton + Nicotinamide adenine dinucleotide - reduced + trans-Dec-2-enoyl-[acyl-carrier protein] => Decanoyl-ACP (n-C10:0ACP) + Nicotinamide adenine dinucleotide | cytosol | 1.3.1.9 | F923_RS10505 | -
3OAS120: 3-oxoacyl-[acyl-carrier-protein] synthase (n-C12:0) | Decanoyl-ACP (n-C10:0ACP) + proton + Malonyl-[acyl-carrier protein] => 3-Oxododecanoyl-[acyl-carrier protein] + acyl carrier protein + Carbon dioxide | cytosol | 2.3.1.41 | (unknown gene and F923_RS03700) or F923_RS09485 | -
3OAR120: 3-oxoacyl-[acyl-carrier-protein] reductase (n-C12:0) | 3-Oxododecanoyl-[acyl-carrier protein] + proton + Nicotinamide adenine dinucleotide phosphate - reduced <=> (R)-3-Hydroxydodecanoyl-[acyl-carrier protein] + Nicotinamide adenine dinucleotide phosphate | cytosol | 1.1.1.100 | F923_RS08340 or F923_RS04050 or F923_RS09530 or F923_RS05470 or F923_RS10320 or F923_RS08725 or F923_RS14075 | -
3HAD120: 3-hydroxyacyl-[acyl-carrier-protein] dehydratase (n-C12:0) | (R)-3-Hydroxydodecanoyl-[acyl-carrier protein] => Water + trans-Dodec-2-enoyl-[acyl-carrier protein] | cytosol | 4.2.1.59 | - | -
EAR120x: enoyl-[acyl-carrier-protein] reductase (NADH) (n-C12:0) | proton + Nicotinamide adenine dinucleotide - reduced + trans-Dodec-2-enoyl-[acyl-carrier protein] => Dodecanoyl-ACP (n-C12:0ACP) + Nicotinamide adenine dinucleotide | cytosol | 1.3.1.9 | F923_RS10505 | -
3OAS10M12: 10-methyl-dodecanoyl-ACPmalonyl-[acyl-carrier-protein] C-acyltransferase (decarboxylating) | 10-methyl-dodecanoyl-ACP + proton + Malonyl-[acyl-carrier protein] => 12-methyl-3-oxo-tetra-decanoyl-ACP + acyl carrier protein + Carbon dioxide | cytosol | 2.3.1.41 | F923_RS03700 and unknown gene | -
3OAR12M14: 12-methyl-3-oxo-tetra-decanoyl-ACPNADP+ oxidoreductase | 12-methyl-3-oxo-tetra-decanoyl-ACP + proton + Nicotinamide adenine dinucleotide phosphate - reduced <=> 12-methyl-3-hydroxy-tetra-decanoyl-ACP + Nicotinamide adenine dinucleotide phosphate | cytosol | 1.1.1.100 | F923_RS14075 or F923_RS08725 or F923_RS10320 or F923_RS05470 or F923_RS09530 or F923_RS08340 or F923_RS04050 | -
3HAD12M14: 12-methyl-3-hydroxy-tetra-decanoyl-ACP hydro-lyase | 12-methyl-3-hydroxy-tetra-decanoyl-ACP => 12-methyl-trans-tetra-dec-2-enoyl-ACP + Water | cytosol | 4.2.1.59 | - | -
EAR12M14x: 12-methyl-trans-tetra-dec-2-enoyl-ACPNAD+ oxidoreductase (A-specific) | 12-methyl-trans-tetra-dec-2-enoyl-ACP + proton + Nicotinamide adenine dinucleotide - reduced => 12-methyl-tetra-decanoyl-ACP + Nicotinamide adenine dinucleotide | cytosol | 1.3.1.9 | F923_RS10505 | -
3OAS12M14: 12-methyl-tetra-decanoyl-ACPmalonyl-[acyl-carrier-protein] C-acyltransferase (decarboxylating) | 12-methyl-tetra-decanoyl-ACP + proton + Malonyl-[acyl-carrier protein] => 14-methyl-3-oxo-hexa-decanoyl-ACP + acyl carrier protein + Carbon dioxide | cytosol | 2.3.1.41 | F923_RS03700 and unknown gene | -
3OAR14M16: 14-methyl-3-oxo-hexa-decanoyl-ACPNADP+ oxidoreductase | 14-methyl-3-oxo-hexa-decanoyl-ACP + proton + Nicotinamide adenine dinucleotide phosphate - reduced <=> 14-methyl-3-hydroxy-hexa-decanoyl-ACP + Nicotinamide adenine dinucleotide phosphate | cytosol | 1.1.1.100 | F923_RS08725 or F923_RS14075 or F923_RS05470 or F923_RS10320 or F923_RS09530 or F923_RS04050 or F923_RS08340 | -
3HAD14M16: 14-methyl-3-hydroxy-hexa-decanoyl-ACP hydro-lyase | 14-methyl-3-hydroxy-hexa-decanoyl-ACP => 14-methyl-trans-hexa-dec-2-enoyl-ACP + Water | cytosol | 4.2.1.59 | - | -
EAR14M16x: 14-methyl-trans-hexa-dec-2-enoyl-ACPNAD+ oxidoreductase (A-specific) | 14-methyl-trans-hexa-dec-2-enoyl-ACP + proton + Nicotinamide adenine dinucleotide - reduced => 14-methyl-hexa-decanoyl-ACP + Nicotinamide adenine dinucleotide | cytosol | 1.3.1.9 | F923_RS10505 | -
3OAS11M12: 11-methyl-dodecanoyl-ACPmalonyl-[acyl-carrier-protein] C-acyltransferase (decarboxylating) | 11-methyl-dodecanoyl-ACP + proton + Malonyl-[acyl-carrier protein] => 13-methyl-3-oxo-tetra-decanoyl-ACP + acyl carrier protein + Carbon dioxide | cytosol | 2.3.1.41 | F923_RS03700 and unknown gene | -
3OAR13M14: 13-methyl-3-oxo-tetra-decanoyl-ACPNADP+ oxidoreductase | 13-methyl-3-oxo-tetra-decanoyl-ACP + proton + Nicotinamide adenine dinucleotide phosphate - reduced <=> 13-methyl-3-hydroxy-tetra-decanoyl-ACP + Nicotinamide adenine dinucleotide phosphate | cytosol | 1.1.1.100 | F923_RS05470 or F923_RS10320 or F923_RS08725 or F923_RS14075 or F923_RS08340 or F923_RS04050 or F923_RS09530 | -
3HAD13M14: 13-methyl-3-hydroxy-tetra-decanoyl-ACP hydro-lyase | 13-methyl-3-hydroxy-tetra-decanoyl-ACP => 13-methyl-trans-tetra-dec-2-enoyl-ACP + Water | cytosol | 4.2.1.59 | - | -
EAR13M14x: 13-methyl-trans-tetra-dec-2-enoyl-ACPNAD+ oxidoreductase (A-specific) | 13-methyl-trans-tetra-dec-2-enoyl-ACP + proton + Nicotinamide adenine dinucleotide - reduced => 13-methyl-tetra-decanoyl-ACP + Nicotinamide adenine dinucleotide | cytosol | 1.3.1.9 | F923_RS10505 | -
3OAS13M14: 13-methyl-tetra-decanoyl-ACPmalonyl-[acyl-carrier-protein] C-acyltransferase (decarboxylating) | 13-methyl-tetra-decanoyl-ACP + proton + Malonyl-[acyl-carrier protein] => 15-methyl-3-oxo-hexa-decanoyl-ACP + acyl carrier protein + Carbon dioxide | cytosol | 2.3.1.41 | F923_RS03700 and unknown gene | -
3OAR15M16: 15-methyl-3-oxo-hexa-decanoyl-ACPNADP+ oxidoreductase | 15-methyl-3-oxo-hexa-decanoyl-ACP + proton + Nicotinamide adenine dinucleotide phosphate - reduced <=> 15-methyl-3-hydroxy-hexa-decanoyl-ACP + Nicotinamide adenine dinucleotide phosphate | cytosol | 1.1.1.100 | F923_RS05470 or F923_RS10320 or F923_RS14075 or F923_RS08725 or F923_RS04050 or F923_RS08340 or F923_RS09530 | -
3HAD15M16: 15-methyl-3-hydroxy-hexa-decanoyl-ACP hydro-lyase | 15-methyl-3-hydroxy-hexa-decanoyl-ACP => 15-methyl-trans-hexa-dec-2-enoyl-ACP + Water | cytosol | 4.2.1.59 | - | -
EAR15M16x: 15-methyl-trans-hexa-dec-2-enoyl-ACPNAD+ oxidoreductase (A-specific) | 15-methyl-trans-hexa-dec-2-enoyl-ACP + proton + Nicotinamide adenine dinucleotide - reduced => 15-methyl-hexa-decanoyl-ACP + Nicotinamide adenine dinucleotide | cytosol | 1.3.1.9 | F923_RS10505 | -
3OAS12M13: 12-methyl-tridecanoyl-ACPmalonyl-[acyl-carrier-protein] C-acyltransferase (decarboxylating) | 12-methyl-tridecanoyl-ACP + proton + Malonyl-[acyl-carrier protein] => 14-methyl-3-oxo-pentadecanoyl-ACP + acyl carrier protein + Carbon dioxide | cytosol | 2.3.1.41 | unknown gene and F923_RS03700 | -
3OAR14M15: 14-methyl-3-oxo-pentadecanoyl-ACPNADP+ oxidoreductase | 14-methyl-3-oxo-pentadecanoyl-ACP + proton + Nicotinamide adenine dinucleotide phosphate - reduced <=> 14-methyl-3-hydroxy-pentadecanoyl-ACP + Nicotinamide adenine dinucleotide phosphate | cytosol | 1.1.1.100 | F923_RS10320 or F923_RS05470 or F923_RS08725 or F923_RS14075 or F923_RS08340 or F923_RS04050 or F923_RS09530 | -
3OAS180: 3-oxoacyl-[acyl-carrier-protein] synthase (n-C18:0) | proton + Malonyl-[acyl-carrier protein] + Palmitoyl-ACP (n-C16:0ACP) => 3-Oxooctadecanoyl-[acyl-carrier protein] + acyl carrier protein + Carbon dioxide | cytosol | 2.3.1.41 | F923_RS03700 and unknown gene | -
3OAR180: 3-oxoacyl-[acyl-carrier-protein] reductase (n-C18:0) | 3-Oxooctadecanoyl-[acyl-carrier protein] + proton + Nicotinamide adenine dinucleotide phosphate - reduced <=> (R)-3-Hydroxyoctadecanoyl-[acyl-carrier protein] + Nicotinamide adenine dinucleotide phosphate | cytosol | 1.1.1.100 | F923_RS09530 or F923_RS04050 or F923_RS08340 or F923_RS08725 or F923_RS14075 or F923_RS10320 or F923_RS05470 | -
3HAD180: 3-hydroxyacyl-[acyl-carrier-protein] dehydratase (n-C18:0) | (R)-3-Hydroxyoctadecanoyl-[acyl-carrier protein] => Water + trans-octadec-2-enoyl-[acyl-carrier protein] | cytosol | 4.2.1.59 | - | -
EAR180x: enoyl-[acyl-carrier-protein] reductase (NADH) (n-C18:0) | proton + Nicotinamide adenine dinucleotide - reduced + trans-octadec-2-enoyl-[acyl-carrier protein] => Nicotinamide adenine dinucleotide + Octadecanoyl-ACP (n-C18:0ACP) | cytosol | 1.3.1.9 | F923_RS10505 | -
3OAS2M3: 2-methylpropionyl-ACPmalonyl-[acyl-carrier-protein] C-acyltransferase (decarboxylating) | 2-methylpropionyl-ACP,isobutyryl-ACP + proton + Malonyl-[acyl-carrier protein] => 4-methyl-3-oxo-pentanoyl-ACP + acyl carrier protein + Carbon dioxide | cytosol | 2.3.1.41 | unknown gene and F923_RS03700 | -
3OAR4M5: 4-methyl-3-oxo-pentanoyl-ACPNADP+ oxidoreductase | 4-methyl-3-oxo-pentanoyl-ACP + proton + Nicotinamide adenine dinucleotide phosphate - reduced <=> 4-methyl-3-hydroxy-pentanoyl-ACP + Nicotinamide adenine dinucleotide phosphate | cytosol | 1.1.1.100 | F923_RS08340 or F923_RS04050 or F923_RS09530 or F923_RS10320 or F923_RS05470 or F923_RS08725 or F923_RS14075 | -
3OAS3M4: 3-methylbutanoyl-ACPmalonyl-[acyl-carrier-protein] C-acyltransferase (decarboxylating) | 3-methylbutanoyl-ACP,isovaleryl-ACP + proton + Malonyl-[acyl-carrier protein] => 5-methyl-3-oxo-hexanoyl-ACP + acyl carrier protein + Carbon dioxide | cytosol | 2.3.1.41 | F923_RS03700 and unknown gene | -
3OAR5M6: 5-methyl-3-oxo-hexanoyl-ACPNADP+ oxidoreductase | 5-methyl-3-oxo-hexanoyl-ACP + proton + Nicotinamide adenine dinucleotide phosphate - reduced <=> 5-methyl-3-hydroxy-hexanoyl-ACP + Nicotinamide adenine dinucleotide phosphate | cytosol | 1.1.1.100 | F923_RS10320 or F923_RS05470 or F923_RS08725 or F923_RS14075 or F923_RS08340 or F923_RS04050 or F923_RS09530 | -
3HAD5M6: 5-methyl-3-hydroxy-hexanoyl-ACP hydro-lyase | 5-methyl-3-hydroxy-hexanoyl-ACP => 5-methyl-trans-hex-2-enoyl-ACP + Water | cytosol | 4.2.1.59 | - | -
EAR5M6x: 5-methyl-trans-hex-2-enoyl-ACPNAD+ oxidoreductase (A-specific) | 5-methyl-trans-hex-2-enoyl-ACP + proton + Nicotinamide adenine dinucleotide - reduced => 5-methyl-hexanoyl-ACP + Nicotinamide adenine dinucleotide | cytosol | 1.3.1.9 | F923_RS10505 | -
3OAS5M6: 5-methyl-hexanoyl-ACPmalonyl-[acyl-carrier-protein] C-acyltransferase (decarboxylating) | 5-methyl-hexanoyl-ACP + proton + Malonyl-[acyl-carrier protein] => 7-methyl-3-oxo-octanoyl-ACP + acyl carrier protein + Carbon dioxide | cytosol | 2.3.1.41 | F923_RS03700 and unknown gene | -
3OAR7M8: 7-methyl-3-oxo-octanoyl-ACPNADP+ oxidoreductase | 7-methyl-3-oxo-octanoyl-ACP + proton + Nicotinamide adenine dinucleotide phosphate - reduced <=> 7-methyl-3-hydroxy-octanoyl-ACP + Nicotinamide adenine dinucleotide phosphate | cytosol | 1.1.1.100 | F923_RS09530 or F923_RS08340 or F923_RS04050 or F923_RS14075 or F923_RS08725 or F923_RS05470 or F923_RS10320 | -
3HAD7M8: 7-methyl-3-hydroxy-octanoyl-ACP hydro-lyase | 7-methyl-3-hydroxy-octanoyl-ACP => 7-methyl-trans-oct-2-enoyl-ACP + Water | cytosol | 4.2.1.59 | - | -
EAR7M8x: 7-methyl-trans-oct-2-enoyl-ACPNAD+ oxidoreductase (A-specific) | 7-methyl-trans-oct-2-enoyl-ACP + proton + Nicotinamide adenine dinucleotide - reduced => 7-methyl-octanoyl-ACP + Nicotinamide adenine dinucleotide | cytosol | 1.3.1.9 | F923_RS10505 | -
3OAS7M8: 7-methyl-octanoyl-ACPmalonyl-[acyl-carrier-protein] C-acyltransferase (decarboxylating) | 7-methyl-octanoyl-ACP + proton + Malonyl-[acyl-carrier protein] => 9-methyl-3-oxo-decanoyl-ACP + acyl carrier protein + Carbon dioxide | cytosol | 2.3.1.41 | F923_RS03700 and unknown gene | -
3OAR9M10: 9-methyl-3-oxo-decanoyl-ACPNADP+ oxidoreductase | 9-methyl-3-oxo-decanoyl-ACP + proton + Nicotinamide adenine dinucleotide phosphate - reduced <=> 9-methyl-3-hydroxy-decanoyl-ACP + Nicotinamide adenine dinucleotide phosphate | cytosol | 1.1.1.100 | F923_RS04050 or F923_RS08340 or F923_RS09530 or F923_RS05470 or F923_RS10320 or F923_RS14075 or F923_RS08725 | -
3HAD9M10: 9-methyl-3-hydroxy-decanoyl-ACP hydro-lyase | 9-methyl-3-hydroxy-decanoyl-ACP => 9-methyl-trans-dec-2-enoyl-ACP + Water | cytosol | 4.2.1.59 | - | -
EAR9M10x: 9-methyl-trans-dec-2-enoyl-ACPNAD+ oxidoreductase (A-specific) | 9-methyl-trans-dec-2-enoyl-ACP + proton + Nicotinamide adenine dinucleotide - reduced => 9-methyl-decanoyl-ACP + Nicotinamide adenine dinucleotide | cytosol | 1.3.1.9 | F923_RS10505 | -
3OAS9M10: 9-methyl-decanoyl-ACPmalonyl-[acyl-carrier-protein] C-acyltransferase (decarboxylating) | 9-methyl-decanoyl-ACP + proton + Malonyl-[acyl-carrier protein] => 11-methyl-3-oxo-dodecanoyl-ACP + acyl carrier protein + Carbon dioxide | cytosol | 2.3.1.41 | unknown gene and F923_RS03700 | -
3OAR11M12: 11-methyl-3-oxo-dodecanoyl-ACPNADP+ oxidoreductase | 11-methyl-3-oxo-dodecanoyl-ACP + proton + Nicotinamide adenine dinucleotide phosphate - reduced <=> 11-methyl-3-hydroxy-dodecanoyl-ACP + Nicotinamide adenine dinucleotide phosphate | cytosol | 1.1.1.100 | F923_RS09530 or F923_RS04050 or F923_RS08340 or F923_RS08725 or F923_RS14075 or F923_RS10320 or F923_RS05470 | -
3HAD11M12: 11-methyl-3-hydroxy-dodecanoyl-ACP hydro-lyase | 11-methyl-3-hydroxy-dodecanoyl-ACP => 11-methyl-trans-dodec-2-enoyl-ACP + Water | cytosol | 4.2.1.59 | - | -
EAR11M12x: 11-methyl-trans-dodec-2-enoyl-ACPNAD+ oxidoreductase (A-specific) | 11-methyl-trans-dodec-2-enoyl-ACP + proton + Nicotinamide adenine dinucleotide - reduced => 11-methyl-dodecanoyl-ACP + Nicotinamide adenine dinucleotide | cytosol | 1.3.1.9 | F923_RS10505 | -
3OAS4M3O6: 4-methyl-3-oxo-hexanoyl-ACPmalonyl-[acyl-carrier-protein] C-acyltransferase (decarboxylating) | 2-methylbutanoyl-ACP,2-methylbutyryl-ACP + proton + Malonyl-[acyl-carrier protein] => 4-methyl-3-oxo-hexanoyl-ACP + acyl carrier protein + Carbon dioxide | cytosol | 2.3.1.41 | unknown gene and F923_RS03700 | -
3OAR4M6: 4-methyl-3-oxo-hexanoyl-ACPNADP+ oxidoreductase | 4-methyl-3-oxo-hexanoyl-ACP + proton + Nicotinamide adenine dinucleotide phosphate - reduced <=> 4-methyl-3-hydroxy-hexanoyl-ACP + Nicotinamide adenine dinucleotide phosphate | cytosol | 1.1.1.100 | F923_RS08725 or F923_RS14075 or F923_RS10320 or F923_RS05470 or F923_RS09530 or F923_RS08340 or F923_RS04050 | -
3HAD4M6: 4-methyl-3-hydroxy-hexanoyl-ACP hydro-lyase | 4-methyl-3-hydroxy-hexanoyl-ACP => 4-methyl-trans-hex-2-enoyl-ACP + Water | cytosol | 4.2.1.59 | - | -
EAR4M6x: 4-methyl-trans-hex-2-enoyl-ACPNAD+ oxidoreductase (A-specific) | 4-methyl-trans-hex-2-enoyl-ACP + proton + Nicotinamide adenine dinucleotide - reduced => 4-methyl-hexanoyl-ACP + Nicotinamide adenine dinucleotide | cytosol | 1.3.1.9 | F923_RS10505 | -
3OAS4M6: 4-methyl-hexanoyl-ACPmalonyl-[acyl-carrier-protein] C-acyltransferase (decarboxylating) | 4-methyl-hexanoyl-ACP + proton + Malonyl-[acyl-carrier protein] => 6-methyl-3-oxo-octanoyl-ACP + acyl carrier protein + Carbon dioxide | cytosol | 2.3.1.41 | unknown gene and F923_RS03700 | -
3OAR6M8: 6-methyl-3-oxo-octanoyl-ACPNADP+ oxidoreductase | 6-methyl-3-oxo-octanoyl-ACP + proton + Nicotinamide adenine dinucleotide phosphate - reduced <=> 6-methyl-3-hydroxy-octanoyl-ACP + Nicotinamide adenine dinucleotide phosphate | cytosol | 1.1.1.100 | F923_RS08725 or F923_RS14075 or F923_RS05470 or F923_RS10320 or F923_RS09530 or F923_RS08340 or F923_RS04050 | -
3HAD6M8: 6-methyl-3-hydroxy-octanoyl-ACP hydro-lyase | 6-methyl-3-hydroxy-octanoyl-ACP => 6-methyl-trans-oct-2-enoyl-ACP + Water | cytosol | 4.2.1.59 | - | -
EAR6M8x: 6-methyl-trans-oct-2-enoyl-ACPNAD+ oxidoreductase (A-specific) | 6-methyl-trans-oct-2-enoyl-ACP + proton + Nicotinamide adenine dinucleotide - reduced => 6-methyl-octanoyl-ACP + Nicotinamide adenine dinucleotide | cytosol | 1.3.1.9 | F923_RS10505 | -
3OAS6M8: 6-methyl-octanoyl-ACPmalonyl-[acyl-carrier-protein] C-acyltransferase (decarboxylating) | 6-methyl-octanoyl-ACP + proton + Malonyl-[acyl-carrier protein] => 8-methyl-3-oxo-decanoyl-ACP + acyl carrier protein + Carbon dioxide | cytosol | 2.3.1.41 | F923_RS03700 and unknown gene | -
3OAR8M10: 8-methyl-3-oxo-decanoyl-ACPNADP+ oxidoreductase | 8-methyl-3-oxo-decanoyl-ACP + proton + Nicotinamide adenine dinucleotide phosphate - reduced <=> 8-methyl-3-hydroxy-decanoyl-ACP + Nicotinamide adenine dinucleotide phosphate | cytosol | 1.1.1.100 | F923_RS04050 or F923_RS08340 or F923_RS09530 or F923_RS10320 or F923_RS05470 or F923_RS08725 or F923_RS14075 | -
3HAD8M10: 8-methyl-3-hydroxy-decanoyl-ACP hydro-lyase | 8-methyl-3-hydroxy-decanoyl-ACP => 8-methyl-trans-dec-2-enoyl-ACP + Water | cytosol | 4.2.1.59 | - | -